Acinetobacter_pittii_TG6411_SEED_model (opencobra/COBRA.papers): Phenylalanine metabolism
Organism: Acinetobacter pittii TG6411
8 reactions and 20 genes.
The model file names no subsystems; reactions are grouped by the subsystem or pathway that their identifiers have in BiGG, VMH, KEGG or MetaCyc, so a group may be only a fragment of its pathway.

1. L phenylalanine carboxy lyase phenylethylamine forming, EC 4.1.1.28, 4.1.1.53
   L-Phenylalanine + H+ → CO2 + Phenethylamine  (cytosol_0)
   Genes: B801_RS0109235 or WP_017399459.1

2. (S)-3-hydroxyacyl-CoA:NAD+ oxidoreductase, EC 1.1.1.157, 1.1.1.35
   NAD + 4 H+ + (3S)-3-Hydroxyadipyl-CoA ⇌ NADH + 3-Oxoadipyl-CoA  (cytosol_0)
   Genes: ((B801_RS0111840 or B801_RS0100770 or B801_RS0102750 or B801_RS0106485 or WP_017399136.1 or WP_017400279.1 or WP_017399765.1 or B801_RS0116395 or WP_017399683.1) and B801_RS0116395) or (B801_RS0102750 or B801_RS0106485 or WP_017399136.1 or WP_017400279.1 or B801_RS0111840 or B801_RS0100770 or WP_017399683.1 or WP_017399765.1 or B801_RS0116395)

3. L phenylalanine ammonia lyase trans cinnamate forming, EC 4.3.1.24, 4.3.1.25, 4.3.1.5
   L-Phenylalanine ⇌ NH3 + (E)-Cinnamate  (cytosol_0)
   Genes: B801_RS0105305 or WP_017398979.1

4. L-Phenylalanine:2-oxoglutarate aminotransferase, EC 2.6.1.1, 2.6.1.5, 2.6.1.57
   2-Oxoglutarate + L-Phenylalanine ⇌ L-Glutamate + Phenylpyruvate  (cytosol_0)
   Genes: B801_RS0117085 or (unknown gene and B801_RS0114520)

5. phenylpyruvate carboxy lyase phenylacetaldehyde forming, EC 4.1.1.-, 4.1.1.43, 4.1.4.3
   H+ + Phenylpyruvate ⇌ CO2 + alpha-Tolualdehyde  (cytosol_0)
   Genes: WP_017398560.1

6. Phenylacetaldehyde:NAD+ oxidoreductase, EC 1.2.1.39, 1.2.1.5
   H2O + NAD + alpha-Tolualdehyde ⇌ NADH + H+ + PACT  (cytosol_0)
   Genes: B801_RS0110445

7. Phenylacetate:CoA ligase, EC 6.2.1.30
   ATP + CoA + PACT → PPi + AMP + 2 H+ + Phenylacetyl-CoA  (cytosol_0)
   Genes: B801_RS0106770

8. Phenylpyruvate:oxygen oxidoreductase (hydroxylating,decarboxylating), EC 1.13.11.27
   O2 + Phenylpyruvate → CO2 + 2-Hydroxyphenylacetate  (cytosol_0)
   Genes: (B801_RS0105245 or WP_017398971.1) or (B801_RS0105245 or WP_017398971.1)